L-homoserine biosynthesis in an organism or community that the file does not name
Subsystem of A_muciniphila_BAA835 (cumbof/muODE), a genome-scale metabolic model of an organism or community that the file does not name. It holds 4 reactions and 3 genes.

1. ATP:L-aspartate 4-phosphotransferase (rxn00337_c0), EC 2.7.2.4
   ATP + L-Aspartate <-> ADP + 4-Phospho-L-aspartate  (cytosol)
   Genes: NC_010655_1_1975
   KEGG R00480; MetaNetX MNXR96085

2. L-Aspartate-4-semialdehyde:NADP+ oxidoreductase (phosphorylating) (rxn01643_c0), EC 1.2.1.11
   Phosphate + NADP + L-Aspartate4-semialdehyde <-> H+ + NADPH + 4-Phospho-L-aspartate  (cytosol)
   Genes: NC_010655_1_1267
   KEGG R02291; MetaNetX MNXR96039

3. L-Homoserine:NAD+ oxidoreductase (rxn01301_c0), EC 1.1.1.3
   H+ + NADH + L-Aspartate4-semialdehyde -> NAD + L-Homoserine  (cytosol)
   Genes: NC_010655_1_1974
   KEGG R01773; MetaNetX MNXR100735

4. L-Homoserine:NADP+ oxidoreductase (rxn01302_c0), EC 1.1.1.3
   H+ + NADPH + L-Aspartate4-semialdehyde -> NADP + L-Homoserine  (cytosol)
   Genes: NC_010655_1_1974
   KEGG R01775; MetaNetX MNXR100734

Genes: NC_010655_1_1975, NC_010655_1_1974, NC_010655_1_1267